One subsystem of TBE6-bin-01 (celawson87/reverseEcology), a genome-scale metabolic model of an organism or community that the file does not name: 19 reactions and 22 genes.
The model file names no subsystems; reactions are grouped by the subsystem or pathway that their identifiers have in BiGG, VMH, KEGG or MetaCyc, so a group may be only a fragment of its pathway.

1. 1-Pyrroline-4-hydroxy-2-carboxylate aminohydrolase (decyclizing), EC 3.5.4.22
   NH3 + 2,5-Dioxopentanoate → H2O + H+ + 1-Pyrroline-4-hydroxy-2-carboxylate  (cytosol)
   Genes: TBE6-bin-01_CDS_1455

2. gamma-glutamyl-gamma aminobutyric acid dehydrogenase, EC 1.2.1.-
   H2O + NADP + gamma-glutamyl-gamma-butyraldehyde → NADPH + 2 H+ + gamma-Glutamyl-GABA  (cytosol)
   Genes: TBE6-bin-01_CDS_2374

3. N2-Acetyl-L-ornithine:2-oxoglutarate aminotransferase, EC 2.6.1.11
   2-Oxoglutarate + N-Acetylornithine ⇌ L-Glutamate + 2-Acetamido-5-oxopentanoate  (cytosol)
   Genes: TBE6-bin-01_CDS_2592

4. ATP:L-glutamate 5-phosphotransferase, EC 2.7.2.11
   ATP + L-Glutamate ⇌ ADP + L-Glutamyl 5-phosphate  (cytosol)
   Genes: TBE6-bin-01_CDS_2409

5. L glutamate 5 semialdehyde NADP 5 oxidoreductase phosphorylating, EC 1.2.1.41
   NADPH + H+ + L-Glutamyl 5-phosphate → NADP + Phosphate + L-Glutamate5-semialdehyde  (cytosol)
   Genes: TBE6-bin-01_CDS_1779 or TBE6-bin-01_CDS_1780

6. Acetyl-CoA:L-glutamate N-acetyltransferase, EC 2.3.1.1
   Acetyl-CoA + L-Glutamate → CoA + H+ + N-Acetyl-L-glutamate  (cytosol)
   Genes: TBE6-bin-01_CDS_2590 or TBE6-bin-01_CDS_2174

7. N2-Acetyl-L-ornithine:L-glutamate N-acetyltransferase, EC 2.3.1.35
   L-Glutamate + N-Acetylornithine ⇌ Ornithine + N-Acetyl-L-glutamate  (cytosol)
   Genes: TBE6-bin-01_CDS_2590

8. L ornithine carboxy lyase putrescine forming, EC 4.1.1.17
   Ornithine + H+ → CO2 + Putrescine  (cytosol)
   Genes: TBE6-bin-01_CDS_2517

9. L Arginine 4 aminobutanoate amidinotransferase, EC 2.1.4.1
   L-Arginine + GABA ⇌ Ornithine + 4-Guanidinobutanoate  (cytosol)
   Genes: TBE6-bin-01_CDS_2098

10. Carbamoyl-phosphate:L-ornithine carbamoyltransferase, EC 2.1.3.3
   Ornithine + Carbamoylphosphate → Phosphate + H+ + Citrulline  (cytosol)
   Genes: TBE6-bin-01_CDS_1768

11. 4-Guanidinobutanoate amidinohydrolase, EC 3.5.3.7
   H2O + 4-Guanidinobutanoate ⇌ Urea + GABA  (cytosol)
   Genes: TBE6-bin-01_CDS_1867 or TBE6-bin-01_CDS_518

12. ATP:N-acetyl-L-glutamate 5-phosphotransferase, EC 2.7.2.8
   ATP + N-Acetyl-L-glutamate ⇌ ADP + n-acetylglutamyl-phosphate  (cytosol)
   Genes: TBE6-bin-01_CDS_2591 or TBE6-bin-01_CDS_2591

13. N acetyl L glutamate 5 semialdehyde NADP 5 oxidoreductase phosphrylating, EC 1.2.1.38
   NADPH + H+ + n-acetylglutamyl-phosphate → NADP + Phosphate + 2-Acetamido-5-oxopentanoate  (cytosol)
   Genes: TBE6-bin-01_CDS_2589

14. L-Proline:NADP+ 5-oxidoreductase, EC 1.5.1.2
   NADP + L-Proline ⇌ NADPH + 2 H+ + 1-Pyrroline-5-carboxylate  (cytosol)
   Genes: TBE6-bin-01_CDS_2183

15. L-Proline:NAD+ 5-oxidoreductase, EC 1.5.1.2
   NAD + L-Proline ⇌ NADH + 2 H+ + 1-Pyrroline-5-carboxylate  (cytosol)
   Genes: TBE6-bin-01_CDS_2183

16. carbamoyl-phosphate:N2-acetyl-L-ornithine carbamoyltransferase, EC 2.1.3.9
   Carbamoylphosphate + N-Acetylornithine → Phosphate + H+ + N-Acetyl-L-citrulline  (cytosol)
   Genes: TBE6-bin-01_CDS_2097

17. 4-Aminobutyraldehyde:NAD+ oxidoreductase, EC 1.2.1.3
   H2O + NADP + 4-Aminobutanal → NADPH + 2 H+ + GABA  (cytosol)
   Genes: TBE6-bin-01_CDS_1952 or TBE6-bin-01_CDS_1401 or TBE6-bin-01_CDS_1953 or TBE6-bin-01_CDS_1829

18. 4-aminobutanal:NAD+ 1-oxidoreductase, EC 1.2.1.-, 1.2.1.19, 1.2.1.3
   H2O + NAD + 4-Aminobutanal → NADH + 2 H+ + GABA  (cytosol)
   Genes: (TBE6-bin-01_CDS_1953 or TBE6-bin-01_CDS_1829 or TBE6-bin-01_CDS_1952 or TBE6-bin-01_CDS_1401) or TBE6-bin-01_CDS_1494 or TBE6-bin-01_CDS_2374

19. rxn05126, EC 1.2.1.-
   H2O + NAD + gamma-glutamyl-gamma-butyraldehyde → NADH + 2 H+ + gamma-Glutamyl-GABA  (cytosol)
   Genes: TBE6-bin-01_CDS_2374

Subsystem: Arginine and proline metabolism